MetaCyc:myo-inositol biosynthesis in an organism or community that the file does not name
Subsystem of Model Exported from COBRA Toolbox (emilpaulitz/PCM), a genome-scale metabolic model of an organism or community that the file does not name. It holds 3 reactions and 2 genes.

1. 1D-myo-inositol-3-phosphate lyase (isomerizing), EC 5.5.1.4
   D-Glucose 6-phosphate + 0.447453 prot_standard → 1D-myo-Inositol 3-phosphate  (chloroplast)

2. 1D-myo-inositol 3-phosphate phosphohydrolase, EC 3.1.3.25
   H2O, water + 1D-myo-Inositol 3-phosphate + 0.0419206 prot_Q94F00 → Orthophosphate + 2 H+, proton + myo-Inositol  (chloroplast)
   Genes: At1g31190
   Note: Imported from aragem model, gpr from Uniprot

3. 1D-myo-inositol 3-phosphate phosphohydrolase, EC 3.1.3.25
   H2O, water + 1D-myo-Inositol 3-phosphate + 0.03963 prot_Q6NPM8 → Orthophosphate + 2 H+, proton + myo-Inositol  (chloroplast)
   Genes: At4g39120
   Note: Imported from aragem model, gpr from Uniprot